# Microbial metabolism in diverse environments - Delftia sp. HK171 (part 3 of 3)
KEGG pathway dhk01120
Organism: Delftia sp. HK171 (Prokaryotes > Bacteria > Betaproteobacteria > Delftia)
Derived from the reference map by orthology, which does not show that the pathway is active here.

Further reactions:
* Ethanol <=> Acetaldehyde. Ethanol + NADP+ <=> Acetaldehyde + NADPH + H+ (R00746, EC 1.1.1.2). Catalysed by alcohol dehydrogenase (NADP+): BO996_27365.
* Ethanol <=> Acetaldehyde. Ethanol + NAD+ <=> Acetaldehyde + NADH + H+ (R00754, EC 1.1.1.1). Catalysed by S-(hydroxymethyl)glutathione dehydrogenase / alcohol dehydrogenase: BO996_11285; alcohol dehydrogenase, propanol-preferring: BO996_13245.
* D-Fructose 1-phosphate <=> Glycerone phosphate. D-Fructose 1-phosphate <=> Glycerone phosphate + D-Glyceraldehyde (R02568, EC 4.1.2.13). Catalysed by fructose-bisphosphate aldolase, class II: BO996_04735.
* D-Glucono-1,5-lactone <=> D-Gluconic acid. D-Glucono-1,5-lactone + H2O <=> D-Gluconic acid (R01519, EC 3.1.1.17). Catalysed by gluconolactonase: BO996_19060.
* Butanoyl-CoA <=> Crotonoyl-CoA. Butanoyl-CoA + FAD <=> FADH2 + Crotonoyl-CoA (R01175, EC 1.3.8.1). Catalysed by butyryl-CoA dehydrogenase: BO996_28105.
* 5-Deoxy-D-glucuronate <=> 2-Deoxy-5-keto-D-gluconic acid (R08503, EC 5.3.1.30). Catalysed by 5-deoxy-glucuronate isomerase: BO996_05000.
* 2-Deoxy-5-keto-D-gluconic acid <=> 2-Deoxy-5-keto-D-gluconic acid 6-phosphate. 2-Deoxy-5-keto-D-gluconic acid + ATP <=> 2-Deoxy-5-keto-D-gluconic acid 6-phosphate + ADP (R05661, EC 2.7.1.92). Catalysed by 5-dehydro-2-deoxygluconokinase: BO996_05005.
* Pyridoxamine <=> Pyridoxal. Pyridoxamine + H2O + Oxygen <=> Pyridoxal + Ammonia + Hydrogen peroxide (R01710, EC 1.4.3.5). Catalysed by pyridoxamine 5'-phosphate oxidase: BO996_18015.
* Pyridoxine <=> Pyridoxal. Pyridoxine + Oxygen <=> Pyridoxal + Hydrogen peroxide (R01711, EC 1.4.3.5). Catalysed by pyridoxamine 5'-phosphate oxidase: BO996_18015.
* L-Homoserine <=> O-Phospho-L-homoserine. ATP + L-Homoserine <=> ADP + O-Phospho-L-homoserine (R01771, EC 2.7.1.39). Catalysed by homoserine kinase type II: BO996_24720.
* O-Phospho-L-homoserine <=> L-Threonine. O-Phospho-L-homoserine + H2O <=> L-Threonine + Orthophosphate (R01466, EC 4.2.3.1). Catalysed by threonine synthase: BO996_24090.
* L-Threonine <=> Glycine. L-Threonine <=> Glycine + Acetaldehyde (R00751, EC 4.1.2.48). Catalysed by threonine aldolase: BO996_26830.
* L-Homoserine <=> L-Aspartate 4-semialdehyde. L-Homoserine + NAD+ <=> L-Aspartate 4-semialdehyde + NADH + H+ (R01773, EC 1.1.1.3). Catalysed by homoserine dehydrogenase: BO996_24095.
* L-Homoserine <=> L-Aspartate 4-semialdehyde. L-Homoserine + NADP+ <=> L-Aspartate 4-semialdehyde + NADPH + H+ (R01775, EC 1.1.1.3). Catalysed by homoserine dehydrogenase: BO996_24095.
* L-Homoserine <=> O-Succinyl-L-homoserine. Succinyl-CoA + L-Homoserine <=> CoA + O-Succinyl-L-homoserine (R01777, EC 2.3.1.46). Catalysed by homoserine O-acetyltransferase/O-succinyltransferase: BO996_03065.
* (S)-Lactaldehyde <=> (S)-Lactate. (S)-Lactaldehyde + NAD+ + H2O <=> (S)-Lactate + NADH + H+ (R01446, EC 1.2.1.22). Catalysed by lactaldehyde dehydrogenase / glycolaldehyde dehydrogenase: BO996_01520.
* L-Rhamnonate <=> 2-Dehydro-3-deoxy-L-rhamnonate. L-Rhamnonate <=> 2-Dehydro-3-deoxy-L-rhamnonate + H2O (R03774, EC 4.2.1.90). Catalysed by L-rhamnonate dehydratase: BO996_01530.
* 2,4-Diketo-3-deoxy-L-fuconate <=> (S)-Lactate. 2,4-Diketo-3-deoxy-L-fuconate + H2O <=> (S)-Lactate + Pyruvate (R10691, EC 3.7.1.26). Catalysed by 2,4-didehydro-3-deoxy-L-rhamnonate hydrolase: BO996_10815.
* epsilon-Caprolactone <=> 6-Hydroxyhexanoic acid. epsilon-Caprolactone + H2O <=> 6-Hydroxyhexanoic acid (R03751, EC 3.1.1.17). Catalysed by gluconolactonase: BO996_19060.
* 4-Hydroxyphenylacetate <=> 3,4-Dihydroxyphenylacetate. 4-Hydroxyphenylacetate + Oxygen + NADH + H+ <=> 3,4-Dihydroxyphenylacetate + NAD+ + H2O (R02698, EC 1.14.14.9). Catalysed by 4-hydroxyphenylacetate 3-monooxygenase: BO996_13935.
* N-Succinyl-LL-2,6-diaminoheptanedioate <=> LL-2,6-Diaminoheptanedioate. N-Succinyl-LL-2,6-diaminoheptanedioate + H2O <=> Succinate + LL-2,6-Diaminoheptanedioate (R02734, EC 3.5.1.18). Catalysed by succinyl-diaminopimelate desuccinylase: BO996_16355.
* LL-2,6-Diaminoheptanedioate <=> meso-2,6-Diaminoheptanedioate (R02735, EC 5.1.1.7). Catalysed by diaminopimelate epimerase: BO996_07315.
* meso-2,6-Diaminoheptanedioate <=> L-Lysine. meso-2,6-Diaminoheptanedioate <=> L-Lysine + CO2 (R00451, EC 4.1.1.20). Catalysed by diaminopimelate decarboxylase: BO996_08600.
* Vanillate <=> 3,4-Dihydroxybenzoate. Vanillate + Oxygen + NADH + H+ <=> 3,4-Dihydroxybenzoate + NAD+ + H2O + Formaldehyde (R05274, EC 1.14.13.82). Catalysed by vanillate monooxygenase ferredoxin subunit: BO996_06910.
* D-Fructose <=> D-Fructose 1-phosphate. Protein N(pi)-phospho-L-histidine + D-Fructose <=> Protein histidine + D-Fructose 1-phosphate (R03232, EC 2.7.1.202). Catalysed by fructose PTS system EIIBC or EIIC component: BO996_12660.
* 2-Carboxy-2,5-dihydro-5-oxofuran-2-acetate <=> 3-Carboxy-cis,cis-muconate (R03307, EC 5.5.1.2). Catalysed by 3-carboxy-cis,cis-muconate cycloisomerase: BO996_04610, BO996_07230.
* 2-Carboxy-2,5-dihydro-5-oxofuran-2-acetate <=> 2-Oxo-2,3-dihydrofuran-5-acetate. 2-Carboxy-2,5-dihydro-5-oxofuran-2-acetate <=> 2-Oxo-2,3-dihydrofuran-5-acetate + CO2 (R03470, EC 4.1.1.44). Catalysed by 4-carboxymuconolactone decarboxylase: BO996_04605, BO996_12100.
* D-Allose 6-phosphate <=> D-Allulose 6-phosphate (R09030, EC 5.3.1.6). Catalysed by ribose 5-phosphate isomerase B: BO996_20785.
* 3-Hydroxy-3-(4-methylpent-3-en-1-yl)glutaryl-CoA <=> 7-Methyl-3-oxo-6-octenoyl-CoA. 3-Hydroxy-3-(4-methylpent-3-en-1-yl)glutaryl-CoA <=> 7-Methyl-3-oxo-6-octenoyl-CoA + Acetate (R08090, EC 4.1.3.4). Catalysed by hydroxymethylglutaryl-CoA lyase: BO996_13280, BO996_13665, BO996_14505, BO996_28000.
* 7-Methyl-3-oxo-6-octenoyl-CoA <=> 5-Methylhex-4-enoyl-CoA + Acetyl-CoA. 7-Methyl-3-oxo-6-octenoyl-CoA + CoA <=> 5-Methylhex-4-enoyl-CoA + Acetyl-CoA (R08091, EC 2.3.1.16). Catalysed by acetyl-CoA acyltransferase: BO996_07100, BO996_15210, BO996_21985, BO996_03555, BO996_06830.
* (2E)-5-Methylhexa-2,4-dienoyl-CoA <=> 3-Hydroxy-5-methylhex-4-enoyl-CoA. (2E)-5-Methylhexa-2,4-dienoyl-CoA + H2O <=> 3-Hydroxy-5-methylhex-4-enoyl-CoA (R08093, EC 4.2.1.17). Catalysed by enoyl-CoA hydratase: BO996_07690.
* 5-Methyl-3-oxo-4-hexenoyl-CoA <=> 3-Methylcrotonyl-CoA. 5-Methyl-3-oxo-4-hexenoyl-CoA + CoA <=> 3-Methylcrotonyl-CoA + Acetyl-CoA (R08095, EC 2.3.1.16). Catalysed by acetyl-CoA acyltransferase: BO996_07100, BO996_15210, BO996_21985, BO996_03555, BO996_06830.
* Chloranil <=> Tetrachlorohydroquinone. Tetrachlorohydroquinone + NAD+ <=> Chloranil + NADH + H+ (R11585, EC 1.1.1.404). Catalysed by tetrachlorobenzoquinone reductase: BO996_04910.
* O-Phospho-L-serine <=> 3-Phosphonooxypyruvate. O-Phospho-L-serine + 2-Oxoglutarate <=> 3-Phosphonooxypyruvate + L-Glutamate (R04173, EC 2.6.1.52). Catalysed by phosphoserine aminotransferase: BO996_21440.
* 2,3,4,5-Tetrahydrodipicolinate <=> (2S,4S)-4-Hydroxy-2,3,4,5-tetrahydrodipicolinate. 2,3,4,5-Tetrahydrodipicolinate + NAD+ + H2O <=> (2S,4S)-4-Hydroxy-2,3,4,5-tetrahydrodipicolinate + NADH + H+ (R04198, EC 1.17.1.8). Catalysed by 4-hydroxy-tetrahydrodipicolinate reductase: BO996_03245.
* 2,3,4,5-Tetrahydrodipicolinate <=> (2S,4S)-4-Hydroxy-2,3,4,5-tetrahydrodipicolinate. 2,3,4,5-Tetrahydrodipicolinate + NADP+ + H2O <=> (2S,4S)-4-Hydroxy-2,3,4,5-tetrahydrodipicolinate + NADPH + H+ (R04199, EC 1.17.1.8). Catalysed by 4-hydroxy-tetrahydrodipicolinate reductase: BO996_03245.
* 3-Chloro-cis,cis-muconate <=> Protoanemonin. 3-Chloro-cis,cis-muconate <=> Protoanemonin + Hydrochloric acid + CO2 (R05390, EC 5.5.1.1). Catalysed by muconate cycloisomerase: BO996_08850.
* Protoanemonin <=> cis-Acetylacrylate. Protoanemonin + H2O <=> cis-Acetylacrylate (R05510, EC 3.1.1.45). Catalysed by carboxymethylenebutenolidase: BO996_24705.
* 2-Hydroxy-2-hydropyrone-4,6-dicarboxylate <=> 2-Pyrone-4,6-dicarboxylate. 2-Hydroxy-2-hydropyrone-4,6-dicarboxylate + NAD+ <=> 2-Pyrone-4,6-dicarboxylate + NADH + H+ (R04278, EC 1.1.1.312). Catalysed by 2-hydroxy-4-carboxymuconate semialdehyde hemiacetal dehydrogenase: BO996_20095.
* 2-Pyrone-4,6-dicarboxylate <=> (1E)-4-Oxobut-1-ene-1,2,4-tricarboxylate. 2-Pyrone-4,6-dicarboxylate + H2O <=> (1E)-4-Oxobut-1-ene-1,2,4-tricarboxylate (R04277, EC 3.1.1.57). Catalysed by 2-pyrone-4,6-dicarboxylate lactonase: BO996_20110.
* 2-Hydroxy-2-hydropyrone-4,6-dicarboxylate <=> 2-Pyrone-4,6-dicarboxylate. 2-Hydroxy-2-hydropyrone-4,6-dicarboxylate + NADP+ <=> 2-Pyrone-4,6-dicarboxylate + NADPH + H+ (R04279, EC 1.1.1.312). Catalysed by 2-hydroxy-4-carboxymuconate semialdehyde hemiacetal dehydrogenase: BO996_20095.
* 2,3,4,5-Tetrahydrodipicolinate <=> N-Succinyl-2-L-amino-6-oxoheptanedioate. Succinyl-CoA + 2,3,4,5-Tetrahydrodipicolinate + H2O <=> CoA + N-Succinyl-2-L-amino-6-oxoheptanedioate (R04365, EC 2.3.1.117). Catalysed by 2,3,4,5-tetrahydropyridine-2,6-dicarboxylate N-succinyltransferase: BO996_16365.
* N-Succinyl-LL-2,6-diaminoheptanedioate <=> N-Succinyl-2-L-amino-6-oxoheptanedioate. N-Succinyl-LL-2,6-diaminoheptanedioate + 2-Oxoglutarate <=> N-Succinyl-2-L-amino-6-oxoheptanedioate + L-Glutamate (R04475, EC 2.6.1.17). Catalysed by acetylornithine/N-succinyldiaminopimelate aminotransferase: BO996_10145, BO996_16870; N-succinyldiaminopimelate aminotransferase: BO996_16370.
* 4-Carboxy-4-hydroxy-2-oxoadipate <=> (1E,3E)-4-Hydroxybuta-1,3-diene-1,2,4-tricarboxylate. 4-Carboxy-4-hydroxy-2-oxoadipate <=> (1E)-4-Oxobut-1-ene-1,2,4-tricarboxylate + H2O (R04478, EC 4.2.1.83). Catalysed by 4-oxalmesaconate hydratase: BO996_20120.
* (1E,3E)-4-Hydroxybuta-1,3-diene-1,2,4-tricarboxylate <=> (1E)-4-Oxobut-1-ene-1,2,4-tricarboxylate. (1E)-4-Oxobut-1-ene-1,2,4-tricarboxylate <=> (1E,3E)-4-Hydroxybuta-1,3-diene-1,2,4-tricarboxylate (R07839, EC 5.3.2.8). Catalysed by 4-oxalomesaconate tautomerase: BO996_20130.
* cis-4-Carboxymethylenebut-2-en-4-olide <=> 2-Maleylacetate. cis-4-Carboxymethylenebut-2-en-4-olide + H2O <=> 2-Maleylacetate (R03893, EC 3.1.1.45). Catalysed by carboxymethylenebutenolidase: BO996_24705.
* 1,2-Dichloroethane <=> 2-Chloroethanol. 1,2-Dichloroethane + H2O <=> 2-Chloroethanol + Hydrochloric acid (R05284, EC 3.8.1.5). Catalysed by haloalkane dehalogenase: BO996_21945.
* Chloroacetaldehyde <=> Chloroacetic acid. Chloroacetaldehyde + NAD+ + H2O <=> Chloroacetic acid + NADH + H+ (R05286, EC 1.2.1.3). Catalysed by aldehyde dehydrogenase (NAD+): BO996_01315, BO996_22350.
* Chloroacetic acid <=> Glycolate. Chloroacetic acid + H2O <=> Glycolate + Hydrochloric acid (R05287, EC 3.8.1.3). Catalysed by haloacetate dehalogenase: BO996_19095.
* 4-Methylmuconolactone <=> 3-Methyl-cis,cis-hexadienedioate (R05300, EC 5.5.1.1). Catalysed by muconate cycloisomerase: BO996_08850.
* trans-1,3-Dichloropropene <=> trans-3-Chloro-2-propene-1-ol. trans-1,3-Dichloropropene + H2O <=> trans-3-Chloro-2-propene-1-ol + Hydrochloric acid (R05367, EC 3.8.1.5). Catalysed by haloalkane dehalogenase: BO996_21945.
* trans-3-Chloro-2-propene-1-ol <=> trans-3-Chloroallyl aldehyde. trans-3-Chloro-2-propene-1-ol + NAD+ <=> trans-3-Chloroallyl aldehyde + NADH + H+ (R05233, EC 1.1.1.1). Catalysed by S-(hydroxymethyl)glutathione dehydrogenase / alcohol dehydrogenase: BO996_11285; alcohol dehydrogenase, propanol-preferring: BO996_13245.
* trans-3-Chloroallyl aldehyde <=> trans-3-Chloroacrylic acid. trans-3-Chloroallyl aldehyde + H2O <=> trans-3-Chloroacrylic acid + 2 H+ (R05237, EC 1.2.1.3). Catalysed by aldehyde dehydrogenase (NAD+): BO996_01315, BO996_22350.
* cis-1,3-Dichloropropene <=> cis-3-Chloro-2-propene-1-ol. cis-1,3-Dichloropropene + H2O <=> cis-3-Chloro-2-propene-1-ol + Hydrochloric acid (R05368, EC 3.8.1.5). Catalysed by haloalkane dehalogenase: BO996_21945.
* cis-3-Chloro-2-propene-1-ol <=> cis-3-Chloroallyl aldehyde. cis-3-Chloro-2-propene-1-ol + NAD+ <=> cis-3-Chloroallyl aldehyde + NADH + H+ (R05234, EC 1.1.1.1). Catalysed by S-(hydroxymethyl)glutathione dehydrogenase / alcohol dehydrogenase: BO996_11285; alcohol dehydrogenase, propanol-preferring: BO996_13245.
* cis-3-Chloroallyl aldehyde <=> cis-3-Chloroacrylic acid. cis-3-Chloroallyl aldehyde + H2O <=> cis-3-Chloroacrylic acid + 2 H+ (R05238, EC 1.2.1.3). Catalysed by aldehyde dehydrogenase (NAD+): BO996_01315, BO996_22350.
* 1,3,4,6-Tetrachloro-1,4-cyclohexadiene <=> 2,4,5-Trichloro-2,5-cyclohexadiene-1-ol. 1,3,4,6-Tetrachloro-1,4-cyclohexadiene + H2O <=> 2,4,5-Trichloro-2,5-cyclohexadiene-1-ol + Hydrochloric acid (R05369, EC 3.8.1.5). Catalysed by haloalkane dehalogenase: BO996_21945.
* 2,4,5-Trichloro-2,5-cyclohexadiene-1-ol <=> 2,5-Dichloro-2,5-cyclohexadiene-1,4-diol. 2,4,5-Trichloro-2,5-cyclohexadiene-1-ol + H2O <=> 2,5-Dichloro-2,5-cyclohexadiene-1,4-diol + Hydrochloric acid (R05370, EC 3.8.1.5). Catalysed by haloalkane dehalogenase: BO996_21945.
* Phenylacetaldehyde <=> Phenylacetic acid. Phenylacetaldehyde + NAD+ + H2O <=> Phenylacetic acid + NADH + H+ (R02536, EC 1.2.1.39). Catalysed by phenylacetaldehyde dehydrogenase: BO996_15345.
* Benzoylacetyl-CoA <=> Benzoyl-CoA. Benzoylacetyl-CoA + CoA <=> Benzoyl-CoA + Acetyl-CoA (R05506, EC 2.3.1.16). Catalysed by acetyl-CoA acyltransferase: BO996_07100, BO996_15210, BO996_21985, BO996_03555, BO996_06830.
* 3-(3-Hydroxyphenyl)propanoic acid <=> 3-(2,3-Dihydroxyphenyl)propanoate. 3-(3-Hydroxyphenyl)propanoic acid + Oxygen + NADH + H+ <=> 3-(2,3-Dihydroxyphenyl)propanoate + H2O + NAD+ (R06786, EC 1.14.13.127). Catalysed by 3-(3-hydroxy-phenyl)propionate hydroxylase: BO996_00370, BO996_18345.
* Phenylpropanoate <=> cis-3-(Carboxy-ethyl)-3,5-cyclo-hexadiene-1,2-diol. Phenylpropanoate + Oxygen + NADH + H+ <=> cis-3-(Carboxy-ethyl)-3,5-cyclo-hexadiene-1,2-diol + NAD+ (R06782, EC 1.14.12.19). Catalysed by 3-phenylpropionate/trans-cinnamate dioxygenase ferredoxin reductase component: BO996_10970.
* 4-Chlorocatechol <=> 3-Chloro-cis,cis-muconate. 4-Chlorocatechol + Oxygen <=> 3-Chloro-cis,cis-muconate (R04258, EC 1.13.11.1). Catalysed by catechol 1,2-dioxygenase: BO996_08835.
* Lactoyl-CoA <=> (S)-Lactate. Lactoyl-CoA + Acetate <=> (S)-Lactate + Acetyl-CoA (R05508, EC 2.8.3.1). Catalysed by propionate CoA-transferase: BO996_19290.
* cis-2-Chloro-4-carboxymethylenebut-2-en-1,4-olide <=> 2-Chloromaleylacetate. cis-2-Chloro-4-carboxymethylenebut-2-en-1,4-olide + H2O <=> 2-Chloromaleylacetate (R05511, EC 3.1.1.45). Catalysed by carboxymethylenebutenolidase: BO996_24705.
* trans-4-Carboxymethylenebut-2-en-4-olide <=> 2-Maleylacetate. trans-4-Carboxymethylenebut-2-en-4-olide + H2O <=> 2-Maleylacetate (R06838, EC 3.1.1.45). Catalysed by carboxymethylenebutenolidase: BO996_24705.
* 2,5-Dichloro-carboxymethylenebut-2-en-4-olide <=> 2,5-Dichloro-4-oxohex-2-enedioate. 2,5-Dichloro-carboxymethylenebut-2-en-4-olide + H2O <=> 2,5-Dichloro-4-oxohex-2-enedioate (R06835, EC 3.1.1.45). Catalysed by carboxymethylenebutenolidase: BO996_24705.
* 1-Hydroxymethylnaphthalene <=> 1-Naphthaldehyde. 1-Hydroxymethylnaphthalene + NAD+ <=> 1-Naphthaldehyde + NADH + H+ (R06917, EC 1.1.1.1). Catalysed by S-(hydroxymethyl)glutathione dehydrogenase / alcohol dehydrogenase: BO996_11285; alcohol dehydrogenase, propanol-preferring: BO996_13245.
* (2-Naphthyl)methanol <=> 2-Naphthaldehyde. (2-Naphthyl)methanol + NAD+ <=> 2-Naphthaldehyde + NADH + H+ (R06927, EC 1.1.1.1). Catalysed by S-(hydroxymethyl)glutathione dehydrogenase / alcohol dehydrogenase: BO996_11285; alcohol dehydrogenase, propanol-preferring: BO996_13245.
* 2-Phenylacetamide <=> Phenylacetic acid. 2-Phenylacetamide + H2O <=> Phenylacetic acid + Ammonia (R02540, EC 3.5.1.4). Catalysed by amidase: BO996_13050, amiE, BO996_24620.
* beta-1,2,3,4,5,6-Hexachlorocyclohexane <=> beta-2,3,4,5,6-Pentachlorocyclohexanol. beta-1,2,3,4,5,6-Hexachlorocyclohexane + H2O <=> beta-2,3,4,5,6-Pentachlorocyclohexanol + Hydrochloric acid (R07669, EC 3.8.1.5). Catalysed by haloalkane dehalogenase: BO996_21945.
* beta-2,3,4,5,6-Pentachlorocyclohexanol <=> beta-2,3,5,6-Tetrachloro-1,4-cyclohexanediol. beta-2,3,4,5,6-Pentachlorocyclohexanol + H2O <=> beta-2,3,5,6-Tetrachloro-1,4-cyclohexanediol + Hydrochloric acid (R07670, EC 3.8.1.5). Catalysed by haloalkane dehalogenase: BO996_21945.
* Benzamide <=> Benzoate. Benzamide + H2O <=> Benzoate + Ammonia (R05590, EC 3.5.1.4). Catalysed by amidase: BO996_13050, amiE, BO996_24620.
* Trinitrotoluene <=> 4-Hydroxylamino-2,6-dinitrotoluene. Trinitrotoluene + 2 NADPH + 2 H+ <=> 4-Hydroxylamino-2,6-dinitrotoluene + 2 NADP+ + H2O (R08014, EC 1.-.-.-). Catalysed by N-ethylmaleimide reductase: BO996_02810, BO996_13920, BO996_17710.
* Trinitrotoluene <=> 4-Hydroxylamino-2,6-dinitrotoluene. Trinitrotoluene + 2 NADH + 2 H+ <=> 4-Hydroxylamino-2,6-dinitrotoluene + 2 NAD+ + H2O (R08017, EC 1.-.-.-). Catalysed by N-ethylmaleimide reductase: BO996_02810, BO996_13920, BO996_17710.
* Trinitrotoluene <=> 2-Hydroxylamino-4,6-dinitrotoluene. Trinitrotoluene + 2 NADH + 2 H+ <=> 2-Hydroxylamino-4,6-dinitrotoluene + 2 NAD+ + H2O (R08042, EC 1.-.-.-). Catalysed by N-ethylmaleimide reductase: BO996_02810, BO996_13920, BO996_17710.
* 3-Fluorocatechol <=> 2-Fluoro-cis,cis-muconate. 3-Fluorocatechol + Oxygen <=> 2-Fluoro-cis,cis-muconate (R08114, EC 1.13.11.1). Catalysed by catechol 1,2-dioxygenase: BO996_08835.
* 5-Fluoromuconolactone <=> 2-Maleylacetate. 5-Fluoromuconolactone + H2O <=> 2-Maleylacetate + Hydrofluoric acid (R08120, EC 3.1.1.45). Catalysed by carboxymethylenebutenolidase: BO996_24705.
* 4-Fluorocatechol <=> 3-Fluoro-cis,cis-muconate. 4-Fluorocatechol + Oxygen <=> 3-Fluoro-cis,cis-muconate (R08115, EC 1.13.11.1). Catalysed by catechol 1,2-dioxygenase: BO996_08835.
* 3-Fluoro-cis,cis-muconate <=> 4-Fluoromuconolactone (R08116, EC 5.5.1.1). Catalysed by muconate cycloisomerase: BO996_08850.
* 4-Fluoromuconolactone <=> 2-Maleylacetate. 4-Fluoromuconolactone + H2O <=> 2-Maleylacetate + Hydrofluoric acid (R08121, EC 3.1.1.45). Catalysed by carboxymethylenebutenolidase: BO996_24705.
* Tetrachlorocatechol <=> Tetrachloro-cis,cis-muconate. Tetrachlorocatechol + Oxygen <=> Tetrachloro-cis,cis-muconate (R09134, EC 1.13.11.1). Catalysed by catechol 1,2-dioxygenase: BO996_08835.
* 2,3,5-Trichlorodienelactone <=> 2,3,5-Trichloromaleylacetate. 2,3,5-Trichlorodienelactone + H2O <=> 2,3,5-Trichloromaleylacetate (R09136, EC 3.1.1.45). Catalysed by carboxymethylenebutenolidase: BO996_24705.
* 3-Chloro-2-methyldienelactone <=> 3-Chloro-2-methylmaleylacetate. 3-Chloro-2-methyldienelactone + H2O <=> 3-Chloro-2-methylmaleylacetate (R09220, EC 3.1.1.45). Catalysed by carboxymethylenebutenolidase: BO996_24705.
* 2-Chloro-5-methyl-cis-dienelactone <=> 2-Chloro-5-methylmaleylacetate. 2-Chloro-5-methyl-cis-dienelactone + H2O <=> 2-Chloro-5-methylmaleylacetate (R09222, EC 3.1.1.45). Catalysed by carboxymethylenebutenolidase: BO996_24705.
* 3-O-Methylgallate <=> 2-Pyrone-4,6-dicarboxylate. 3-O-Methylgallate + Oxygen <=> 2-Pyrone-4,6-dicarboxylate + Methanol (R04280, EC 1.13.11.8). Catalysed by protocatechuate 4,5-dioxygenase, alpha chain: BO996_04635, BO996_17340, BO996_20105; protocatechuate 4,5-dioxygenase, beta chain: BO996_04630, BO996_17335, BO996_20100.
* Gallate <=> (1E)-4-Oxobut-1-ene-1,2,4-tricarboxylate. Gallate + Oxygen <=> (1E)-4-Oxobut-1-ene-1,2,4-tricarboxylate (R09565, EC 1.13.11.8). Catalysed by protocatechuate 4,5-dioxygenase, alpha chain: BO996_04635, BO996_17340, BO996_20105; protocatechuate 4,5-dioxygenase, beta chain: BO996_04630, BO996_17335, BO996_20100.
* 3-O-Methylgallate <=> 4-Carboxy-2-hydroxy-6-methoxy-6-oxohexa-2,4-dienoate. 3-O-Methylgallate + Oxygen <=> 4-Carboxy-2-hydroxy-6-methoxy-6-oxohexa-2,4-dienoate (R09272, EC 1.13.11.8). Catalysed by protocatechuate 4,5-dioxygenase, alpha chain: BO996_04635, BO996_17340, BO996_20105; protocatechuate 4,5-dioxygenase, beta chain: BO996_04630, BO996_17335, BO996_20100.
* (R)-Lactate <=> Methylglyoxal. (R)-Lactate <=> Methylglyoxal + H2O (R09796, EC 4.2.1.130). Catalysed by D-lactate dehydratase / protein deglycase: BO996_09500.
* Methanesulfonic acid <=> Sulfite. Methanesulfonic acid + Reduced FMN + Oxygen <=> FMN + Sulfite + H2O + Formaldehyde (R10206, EC 1.14.14.34, 1.14.14.5). Catalysed by FMN reductase: BO996_08375, BO996_12005; alkanesulfonate monooxygenase: BO996_08360, BO996_21065.
* 2-Aminoethylphosphonate <=> Phosphonoacetaldehyde. 2-Aminoethylphosphonate + Oxygen + H2O <=> Phosphonoacetaldehyde + Ammonia + Hydrogen peroxide (R13389, EC 1.5.3.27). Catalysed by 2-(methylaminoethyl)phosphonate oxidase: BO996_06545.
* 3,24-Dioxocholest-4-en-26-oyl-CoA <=> 3-Oxochol-4-en-24-oyl-CoA. 3,24-Dioxocholest-4-en-26-oyl-CoA + CoA <=> 3-Oxochol-4-en-24-oyl-CoA + Propanoyl-CoA (R13467, EC 2.3.1.16). Catalysed by acetyl-CoA acyltransferase: BO996_07100, BO996_15210, BO996_21985, BO996_03555, BO996_06830.
* 3,22-Dioxochol-4-en-24-oyl-CoA <=> 3-Oxopregnene-20-carboxyl-CoA. 3,22-Dioxochol-4-en-24-oyl-CoA + CoA <=> 3-Oxopregnene-20-carboxyl-CoA + Acetyl-CoA (R13471, EC 2.3.1.16). Catalysed by acetyl-CoA acyltransferase: BO996_07100, BO996_15210, BO996_21985, BO996_03555, BO996_06830.
* (2E)-3-[(3aS,4S,5R,7aS)-5-Hydroxy-7a-methyl-1-oxooctahydro-1H-inden-4-yl]prop-2-enoyl-CoA <=> 3-[(3aS,4S,5R,7aS)-5-Hydroxy-7a-methyl-1-oxooctahydro-1H-inden-4-yl]-3-hydroxypropanoyl-CoA. (2E)-3-[(3aS,4S,5R,7aS)-5-Hydroxy-7a-methyl-1-oxooctahydro-1H-inden-4-yl]prop-2-enoyl-CoA + H2O <=> 3-[(3aS,4S,5R,7aS)-5-Hydroxy-7a-methyl-1-oxooctahydro-1H-inden-4-yl]-3-hydroxypropanoyl-CoA (R13477, EC 4.2.1.-). Catalysed by enoyl-CoA hydratase: BO996_08160.
* 3-[(3aS,4S,5R,7aS)-5-Hydroxy-7a-methyl-1-oxooctahydro-1H-inden-4-yl]-3-oxopropanoyl-CoA <=> (3aS,4S,5R,7aS)-5-Hydroxy-7a-methyl-1-oxooctahydro-1H-indene-4-carboxyl-CoA + Acetyl-CoA. 3-[(3aS,4S,5R,7aS)-5-Hydroxy-7a-methyl-1-oxooctahydro-1H-inden-4-yl]-3-oxopropanoyl-CoA + CoA <=> (3aS,4S,5R,7aS)-5-Hydroxy-7a-methyl-1-oxooctahydro-1H-indene-4-carboxyl-CoA + Acetyl-CoA (R13479, EC 2.3.1.16). Catalysed by acetyl-CoA acyltransferase: BO996_07100, BO996_15210, BO996_21985, BO996_03555, BO996_06830.
* 9-Carboxy-6-methyl-3,7-dioxononanoyl-CoA <=> 7-Carboxy-4-methyl-5-oxoheptanoyl-CoA. 9-Carboxy-6-methyl-3,7-dioxononanoyl-CoA + CoA <=> 7-Carboxy-4-methyl-5-oxoheptanoyl-CoA + Acetyl-CoA (R13483, EC 2.3.1.16). Catalysed by acetyl-CoA acyltransferase: BO996_07100, BO996_15210, BO996_21985, BO996_03555, BO996_06830.

Other genes on the map:
* BO996_03540: CoA transferase [K01796; EC 5.1.99.4]
* BO996_22025: carnitine dehydratase [K01796; EC 5.1.99.4]
* BO996_10965: 2Fe-2S ferredoxin [K04755]
* BO996_18275: ferredoxin, 2Fe-2S type, ISC system [K04755]
* BO996_12715: p-hydroxycinnamoyl CoA hydratase/lyase [K18383; EC 4.1.2.61]

Modules complete in this genome:
* Pentose phosphate pathway, non-oxidative phase, fructose-6P => ribose-5P (M00007)
* Entner-Doudoroff pathway, glucose-6P => glyceraldehyde-3P + pyruvate (M00008)
* Assimilatory sulfate reduction, sulfate => H2S (M00176)
* Dissimilatory nitrate reduction, nitrate => ammonia (M00530)
* Nicotinate degradation, nicotinate => fumarate (M00622)
* Catechol ortho-cleavage, catechol => 3-oxoadipate (M00568)
* Phosphate acetyltransferase-acetate kinase pathway, acetyl-CoA => acetate (M00579)
* CAM (Crassulacean acid metabolism), dark (M00168)
* Methylcitrate cycle (M00982)

Related pathways:
* Glycolysis / Gluconeogenesis; Citrate cycle (TCA cycle); Pentose phosphate pathway; Fructose and mannose metabolism; Ascorbate and aldarate metabolism; Purine metabolism; Glycine, serine and threonine metabolism; Lysine biosynthesis; Lysine degradation; Tyrosine metabolism; Phenylalanine metabolism; Chlorocyclohexane and chlorobenzene degradation; Benzoate degradation; Fluorobenzoate degradation; Inositol phosphate metabolism; Pyruvate metabolism; Dioxin degradation; Xylene degradation; Toluene degradation; Chloroalkane and chloroalkene degradation; Naphthalene degradation; Aminobenzoate degradation; Glyoxylate and dicarboxylate metabolism; Nitrotoluene degradation; Styrene degradation; Methane metabolism; Carbon fixation by Calvin cycle; Other carbon fixation pathways; Vitamin B6 metabolism; Nicotinate and nicotinamide metabolism; Atrazine degradation; Pinene, camphor and geraniol degradation; Nitrogen metabolism; Sulfur metabolism; Caprolactam degradation
